A KEGG organism pathway
Organism: Pikeienuella piscinae (Prokaryotes > Bacteria > Alphaproteobacteria > Pikeienuella) (part 2 of 2)
The steps and any description are KEGG's general ones. This genome's genes are matched to them by orthology.

Further reactions:
Acetyl-CoA <=> Malonyl-CoA. ATP + Acetyl-CoA + HCO3- <=> ADP + Orthophosphate + Malonyl-CoA (R00742, EC 6.4.1.2). Catalysed by acetyl-CoA carboxylase, biotin carboxylase subunit: accC (G5B40_03395); acetyl-CoA carboxylase carboxyl transferase subunit alpha: G5B40_08985; acetyl-CoA carboxylase carboxyl transferase subunit beta: G5B40_17715; acetyl-CoA carboxylase biotin carboxyl carrier protein: accB (G5B40_03390), G5B40_06080.
Acetaldehyde <=> Acetate. Acetaldehyde + NAD+ + H2O <=> Acetate + NADH + H+ (R00710, EC 1.2.1.3). Catalysed by aldehyde dehydrogenase (NAD+): G5B40_06735.
Acetate <=> Acetyl-CoA. ATP + Acetate + CoA <=> AMP + Diphosphate + Acetyl-CoA (R00235, EC 6.2.1.1). Catalysed by acetyl-CoA synthetase: acs (G5B40_03785), G5B40_13080.
Malonyl-CoA <=> Dodecanoyl-[acyl-carrier protein]. Malonyl-CoA + Acetyl-CoA <=> Dodecanoyl-[acyl-carrier protein] (R11671). Catalysed by 3-oxoacyl-[acyl-carrier protein] reductase: fabG (G5B40_03165), G5B40_06745, G5B40_06785, G5B40_07340, G5B40_17180; enoyl-[acyl-carrier protein] reductase I: fabI (G5B40_01410), fabI (G5B40_04355), G5B40_13530; [acyl-carrier-protein] S-malonyltransferase: fabD.
4-Hydroxybenzoyl-CoA <=> 4-Hydroxybenzoate. 4-Hydroxybenzoyl-CoA + H2O <=> 4-Hydroxybenzoate + CoA (R01301, EC 3.1.2.23). Catalysed by 4-hydroxybenzoyl-CoA thioesterase: G5B40_19730.
L-Aspartate <=> Oxaloacetate. L-Aspartate + 2-Oxoglutarate <=> Oxaloacetate + L-Glutamate (R00355, EC 2.6.1.1). Catalysed by aspartate aminotransferase: G5B40_04000, G5B40_06245, G5B40_07730, G5B40_19475; aspartate aminotransferase: G5B40_13140.
Oxaloacetate <=> Phosphoenolpyruvate. ATP + Oxaloacetate <=> ADP + Phosphoenolpyruvate + CO2 (R00341, EC 4.1.1.49). Catalysed by phosphoenolpyruvate carboxykinase (ATP): G5B40_02085.
Pyruvate <=> Phosphoenolpyruvate. ATP + Pyruvate <=> ADP + Phosphoenolpyruvate (R00200, EC 2.7.1.40). Catalysed by pyruvate kinase: pyk (G5B40_17030).
Pyruvate <=> Acetyl-CoA. Pyruvate + CoA + NAD+ <=> Acetyl-CoA + CO2 + NADH + H+ (R00209, EC 1.2.1.104). Catalysed by pyruvate dehydrogenase E1 component subunit alpha: pdhA (G5B40_03030); pyruvate dehydrogenase E1 component subunit beta: G5B40_03035; pyruvate dehydrogenase E1 component: G5B40_10200; dihydrolipoyl dehydrogenase: lpdA; pyruvate dehydrogenase E2 component (dihydrolipoyllysine-residue acetyltransferase): G5B40_01200, G5B40_03040.
Sinapyl alcohol <=> Syringyl lignin (R03919, EC 1.11.1.21). Catalysed by catalase-peroxidase: katG (G5B40_02730).
3,4-Dihydroxy-L-phenylalanine <=> Dopamine. 3,4-Dihydroxy-L-phenylalanine <=> Dopamine + CO2 (R02080, EC 4.1.1.28). Catalysed by aromatic-L-amino-acid/L-tryptophan decarboxylase: G5B40_02020, G5B40_02800.
L-Tyrosine <=> 3-(4-Hydroxyphenyl)pyruvate. L-Tyrosine + 2-Oxoglutarate <=> 3-(4-Hydroxyphenyl)pyruvate + L-Glutamate (R00734, EC 2.6.1.1, 2.6.1.9). Catalysed by aspartate aminotransferase: G5B40_04000, G5B40_06245, G5B40_07730, G5B40_19475; aspartate aminotransferase: G5B40_13140; histidinol-phosphate aminotransferase: G5B40_04935, G5B40_18780.
L-Tyrosine <=> Tyramine. L-Tyrosine <=> Tyramine + CO2 (R00736, EC 4.1.1.28). Catalysed by aromatic-L-amino-acid/L-tryptophan decarboxylase: G5B40_02020, G5B40_02800.
Coniferyl alcohol <=> Guaiacyl lignin (R02596, EC 1.11.1.21). Catalysed by catalase-peroxidase: katG.
4-Coumaryl alcohol <=> p-Hydroxyphenyl lignin (R04007, EC 1.11.1.21). Catalysed by catalase-peroxidase: katG.
Dimethylallyl diphosphate <=> tRNA containing 6-isopentenyladenosine. Dimethylallyl diphosphate + tRNA adenine <=> Diphosphate + tRNA containing 6-isopentenyladenosine (R01122, EC 2.5.1.75). Catalysed by tRNA dimethylallyltransferase: miaA (G5B40_07110).
Dimethylallyl diphosphate <=> 1-Hydroxy-2-methyl-2-butenyl 4-diphosphate. Dimethylallyl diphosphate + 2 Oxidized ferredoxin + H2O <=> 1-Hydroxy-2-methyl-2-butenyl 4-diphosphate + 2 Reduced ferredoxin + 2 H+ (R08210, EC 1.17.7.4). Catalysed by 4-hydroxy-3-methylbut-2-en-1-yl diphosphate reductase: ispH.
Menaquinone <=> Menaquinol. Menaquinone + H+ + NADH <=> Menaquinol + NAD+ (R02964, EC 1.6.5.2). Catalysed by NAD(P)H dehydrogenase (quinone): wrbA (G5B40_03770).
Phenazine-1-carboxylate <=> 1-Hydroxyphenazine. Phenazine-1-carboxylate + NADH + Oxygen + H+ <=> 1-Hydroxyphenazine + NAD+ + CO2 + H2O (R11578, EC 1.14.13.218). Catalysed by 5-methylphenazine-1-carboxylate 1-monooxygenase: G5B40_10800.
Phylloquinol <=> Phylloquinone. Phylloquinone + NADH + H+ <=> Phylloquinol + NAD+ (R03816, EC 1.6.5.2). Catalysed by NAD(P)H dehydrogenase (quinone): wrbA.
2-Oxoglutarate <=> Succinyl-CoA. 2-Oxoglutarate + CoA + NAD+ <=> Succinyl-CoA + CO2 + NADH + H+ (R08549, EC 1.2.1.105). Catalysed by 2-oxoglutarate dehydrogenase E1 component: G5B40_16140; dihydrolipoyl dehydrogenase: lpdA; 2-oxoglutarate dehydrogenase E2 component (dihydrolipoamide succinyltransferase): odhB (G5B40_16145).
L-Glutamate <=> 2-Oxoglutarate. 2 L-Glutamate + NADP+ <=> L-Glutamine + 2-Oxoglutarate + NADPH + H+ (R00114, EC 1.4.1.13). Catalysed by glutamate synthase (NADPH) large chain: gltB (G5B40_08770); glutamate synthase (NADPH) small chain: G5B40_08755.
L-Glutamate <=> L-Glutamyl 5-phosphate. ATP + L-Glutamate <=> ADP + L-Glutamyl 5-phosphate (R00239, EC 2.7.2.11). Catalysed by glutamate 5-kinase: G5B40_04410.
L-Glutamate <=> N-Acetyl-L-glutamate. Acetyl-CoA + L-Glutamate <=> CoA + N-Acetyl-L-glutamate (R00259, EC 2.3.1.1). Catalysed by glutamate N-acetyltransferase / amino-acid N-acetyltransferase: argJ (G5B40_16415).
N-Acetyl-L-glutamate <=> N-Acetyl-L-glutamate 5-phosphate. ATP + N-Acetyl-L-glutamate <=> ADP + N-Acetyl-L-glutamate 5-phosphate (R02649, EC 2.7.2.8). Catalysed by acetylglutamate kinase: argB (G5B40_04970).
L-Glutamate + L-Aspartate 4-semialdehyde <=> 2-Oxoglutarate + L-2,4-Diaminobutanoate (R06977, EC 2.6.1.76). Catalysed by diaminobutyrate-2-oxoglutarate transaminase: ectB (G5B40_18720).
Uroporphyrinogen I <=> Coproporphyrinogen I. Uroporphyrinogen I <=> Coproporphyrinogen I + 4 CO2 (R04972, EC 4.1.1.37). Catalysed by uroporphyrinogen decarboxylase: G5B40_12970.
Heme <=> Heme O. Heme + H2O + trans,trans-Farnesyl diphosphate <=> Heme O + Diphosphate (R07411, EC 2.5.1.141). Catalysed by heme o synthase: G5B40_12645.
Heme O <=> Heme A. Heme O + H2O + 2 Acceptor <=> Heme A + 2 Reduced acceptor (R07412, EC 1.17.99.9). Catalysed by heme a synthase: G5B40_00090.
3-Phospho-D-glycerate <=> 3-Phospho-D-glyceroyl phosphate. ATP + 3-Phospho-D-glycerate <=> ADP + 3-Phospho-D-glyceroyl phosphate (R01512, EC 2.7.2.3). Catalysed by phosphoglycerate kinase: G5B40_04810.
3-Phospho-D-glycerate <=> 3-Phosphonooxypyruvate. 3-Phospho-D-glycerate + NAD+ <=> 3-Phosphonooxypyruvate + NADH + H+ (R01513, EC 1.1.1.95). Catalysed by D-3-phosphoglycerate dehydrogenase / 2-oxoglutarate reductase: G5B40_00515.
L-Serine <=> Pyruvate. L-Serine <=> Pyruvate + Ammonia (R00220, EC 4.3.1.17, 4.3.1.19). Catalysed by L-serine dehydratase: G5B40_19560; threonine dehydratase: G5B40_06290, eutB (G5B40_08325), G5B40_08455, G5B40_17890, G5B40_18745.
L-Serine <=> O-Phospho-L-serine. O-Phospho-L-serine + H2O <=> L-Serine + Orthophosphate (R00582, EC 3.1.3.3). Catalysed by phosphoserine phosphatase: serB (G5B40_20790).
O-Phospho-L-serine <=> 3-Phosphonooxypyruvate. O-Phospho-L-serine + 2-Oxoglutarate <=> 3-Phosphonooxypyruvate + L-Glutamate (R04173, EC 2.6.1.52). Catalysed by phosphoserine aminotransferase: G5B40_00510.
L-Cystathionine <=> L-Homocysteine. L-Cystathionine + H2O <=> L-Homocysteine + Ammonia + Pyruvate (R01286, EC 4.4.1.13). Catalysed by cysteine-S-conjugate beta-lyase: G5B40_10810.
L-Homocysteine <=> L-Methionine. 5-Methyltetrahydrofolate + L-Homocysteine <=> Tetrahydrofolate + L-Methionine (R00946, EC 2.1.1.13). Catalysed by 5-methyltetrahydrofolate--homocysteine methyltransferase: G5B40_00860, bmt (G5B40_03515).
2-(2'-Methylthio)ethylmalic acid <=> 3-(2'-Methylthio)ethylmalic acid (R08620, EC 4.2.1.170). Catalysed by 3-isopropylmalate/(R)-2-methylmalate dehydratase large subunit: leuC.
2-Oxo-5-methylthiopentanoic acid <=> Homomethionine. 2-Oxo-5-methylthiopentanoic acid + L-Amino acid <=> Homomethionine + 2-Oxo acid (R08622, EC 2.6.1.-). Catalysed by branched-chain amino acid aminotransferase: G5B40_07565, G5B40_08625, G5B40_09335, G5B40_13305, G5B40_17700.
L-Homocysteine <=> L-Methionine. 5-Methyltetrahydropteroyltri-L-glutamate + L-Homocysteine <=> Tetrahydropteroyltri-L-glutamate + L-Methionine (R04405, EC 2.1.1.14). Catalysed by 5-methyltetrahydropteroyltriglutamate--homocysteine methyltransferase: G5B40_05805.
D-Glycerate <=> 2-Phospho-D-glycerate. D-Glycerate + ATP <=> 2-Phospho-D-glycerate + ADP (R08572, EC 2.7.1.165). Catalysed by glycerate 2-kinase: G5B40_09515, G5B40_16500.
2-Phospho-D-glycerate <=> Phosphoenolpyruvate. 2-Phospho-D-glycerate <=> Phosphoenolpyruvate + H2O (R00658, EC 4.2.1.11). Catalysed by enolase 1/2/3: eno (G5B40_03010).
2-Phospho-D-glycerate <=> 3-Phospho-D-glycerate (R01518, EC 5.4.2.12). Catalysed by 2,3-bisphosphoglycerate-independent phosphoglycerate mutase: G5B40_19610.
Ammonia <=> L-Glutamine. L-Glutamine + H2O <=> L-Glutamate + Ammonia (R00256, EC 3.5.1.2, 6.3.5.5). Catalysed by glutaminase: glsA (G5B40_07060); carbamoyl-phosphate synthase large subunit: carB; carbamoyl-phosphate synthase small subunit: carA; phosphoribosylformylglycinamidine synthase subunit PurQ / glutaminase: purQ (G5B40_00145).
L-Proline <=> (S)-1-Pyrroline-5-carboxylate. L-Proline + NAD+ <=> (S)-1-Pyrroline-5-carboxylate + NADH + H+ (R01248, EC 1.5.1.2). Catalysed by pyrroline-5-carboxylate reductase: G5B40_00705, G5B40_00975.
L-Proline <=> (S)-1-Pyrroline-5-carboxylate. L-Proline + NADP+ <=> (S)-1-Pyrroline-5-carboxylate + NADPH + H+ (R01251, EC 1.5.1.2). Catalysed by pyrroline-5-carboxylate reductase: G5B40_00705, G5B40_00975.
L-Proline <=> (S)-1-Pyrroline-5-carboxylate. L-Proline + Quinone <=> (S)-1-Pyrroline-5-carboxylate + Hydroquinone (R01253, EC 1.5.5.2). Catalysed by RHH-type transcriptional regulator, proline utilization regulon repressor / proline dehydrogenase / delta 1-pyrroline-5-carboxylate dehydrogenase: putA (G5B40_02575).
ATP + Glycerol <=> ADP + sn-Glycerol 3-phosphate (R00847, EC 2.7.1.30). Catalysed by glycerol kinase: glpK (G5B40_04055).
Links D-Glyceraldehyde and D-Glycerate. D-Glyceraldehyde + NAD+ + H2O <=> D-Glycerate + NADH + H+ (R01752, EC 1.2.1.3). Catalysed by aldehyde dehydrogenase (NAD+): G5B40_06735.
Phosphatidate <=> CDP-diacylglycerol. CTP + Phosphatidate <=> Diphosphate + CDP-diacylglycerol (R01799, EC 2.7.7.41). Catalysed by phosphatidate cytidylyltransferase: G5B40_11825.
CDP-diacylglycerol <=> Phosphatidylcholine. CDP-diacylglycerol + Choline <=> CMP + Phosphatidylcholine (R05794, EC 2.7.8.24). Catalysed by phosphatidylcholine synthase: G5B40_10700.
Phosphatidate <=> 1-Acyl-sn-glycerol 3-phosphate. Phosphatidate + CoA <=> 1-Acyl-sn-glycerol 3-phosphate + Acyl-CoA (R02241, EC 2.3.1.51). Catalysed by 1-acyl-sn-glycerol-3-phosphate acyltransferase: G5B40_04520, G5B40_07025.
ADP <=> ATP. ATP + NDP <=> ADP + Nucleoside triphosphate (R00331, EC 2.7.4.6). Catalysed by nucleoside-diphosphate kinase: ndk (G5B40_07840).
L-Glutamate 5-semialdehyde <=> L-Glutamyl 5-phosphate. L-Glutamate 5-semialdehyde + Orthophosphate + NADP+ <=> L-Glutamyl 5-phosphate + NADPH + H+ (R03313, EC 1.2.1.41). Catalysed by glutamate-5-semialdehyde dehydrogenase: G5B40_04405.
N-Acetyl-L-glutamate 5-semialdehyde <=> N-Acetyl-L-glutamate 5-phosphate. N-Acetyl-L-glutamate 5-semialdehyde + Orthophosphate + NADP+ <=> N-Acetyl-L-glutamate 5-phosphate + NADPH + H+ (R03443, EC 1.2.1.38). Catalysed by N-acetyl-gamma-glutamyl-phosphate reductase: G5B40_05345.
L-Ornithine <=> Putrescine. L-Ornithine <=> Putrescine + CO2 (R00670, EC 4.1.1.17). Catalysed by ornithine decarboxylase: G5B40_20550.
S-Adenosylmethioninamine + Putrescine <=> Spermidine. S-Adenosylmethioninamine + Putrescine <=> 5'-Methylthioadenosine + Spermidine (R01920, EC 2.5.1.16). Catalysed by spermidine synthase: speE (G5B40_02620).
L-Ornithine <=> L-Proline. L-Ornithine <=> L-Proline + Ammonia (R00671, EC 4.3.1.12). Catalysed by ornithine cyclodeaminase: G5B40_17820.
sn-Glycerol 3-phosphate <=> Glycerone phosphate. sn-Glycerol 3-phosphate + NAD+ <=> Glycerone phosphate + NADH + H+ (R00842, EC 1.1.1.94). Catalysed by glycerol-3-phosphate dehydrogenase (NAD(P)+): G5B40_06150.
sn-Glycerol 3-phosphate <=> Glycerone phosphate. sn-Glycerol 3-phosphate + NADP+ <=> Glycerone phosphate + NADPH + H+ (R00844, EC 1.1.1.94). Catalysed by glycerol-3-phosphate dehydrogenase (NAD(P)+): G5B40_06150.
sn-Glycerol 3-phosphate <=> Glycerone phosphate. sn-Glycerol 3-phosphate + FAD <=> Glycerone phosphate + FADH2 (R00848, EC 1.1.5.3). Catalysed by glycerol-3-phosphate dehydrogenase: glpD (G5B40_04095).
sn-Glycerol 3-phosphate <=> 1-Acyl-sn-glycerol 3-phosphate. sn-Glycerol 3-phosphate + Acyl-CoA <=> 1-Acyl-sn-glycerol 3-phosphate + CoA (R00851, EC 2.3.1.15). Catalysed by glycerol-3-phosphate O-acyltransferase: G5B40_19110.
sn-Glycerol 3-phosphate <=> 1-Acyl-sn-glycerol 3-phosphate. Acyl phosphate + sn-Glycerol 3-phosphate <=> 1-Acyl-sn-glycerol 3-phosphate + Orthophosphate (R12241, EC 2.3.1.275). Catalysed by acyl phosphate:glycerol-3-phosphate acyltransferase: plsY (G5B40_02165).
D-Ribulose 5-phosphate <=> D-Xylulose 5-phosphate (R01529, EC 5.1.3.1). Catalysed by ribulose-phosphate 3-epimerase: G5B40_13335.
2-Polyprenyl-6-methoxyphenol <=> 2-Polyprenyl-6-methoxy-1,4-benzoquinone. 2-Polyprenyl-6-methoxyphenol + Oxygen <=> 2-Polyprenyl-6-methoxy-1,4-benzoquinone + H2O (R08773, EC 1.14.13.-). Catalysed by 2-octaprenyl-6-methoxyphenol hydroxylase: G5B40_06400, G5B40_12820.
2-Polyprenyl-6-methoxy-1,4-benzoquinone <=> 2-Polyprenyl-3-methyl-6-methoxy-1,4-benzoquinone. 2-Polyprenyl-6-methoxy-1,4-benzoquinone + S-Adenosyl-L-methionine <=> 2-Polyprenyl-3-methyl-6-methoxy-1,4-benzoquinone + S-Adenosyl-L-homocysteine (R08774). Catalysed by demethylmenaquinone methyltransferase / 2-methoxy-6-polyprenyl-1,4-benzoquinol methylase: ubiE.
D-Fructose 1,6-bisphosphate <=> Glycerone phosphate + D-Glyceraldehyde 3-phosphate (R01068, EC 4.1.2.13). Catalysed by fructose-bisphosphate aldolase, class II: G5B40_05660; fructose-bisphosphate aldolase, class I: G5B40_04800.
D-Glyceraldehyde 3-phosphate <=> Glycerone phosphate (R01015, EC 5.3.1.1). Catalysed by triosephosphate isomerase (TIM): G5B40_03445.
D-Glyceraldehyde 3-phosphate <=> 3-Phospho-D-glyceroyl phosphate. D-Glyceraldehyde 3-phosphate + Orthophosphate + NAD+ <=> 3-Phospho-D-glyceroyl phosphate + NADH + H+ (R01061, EC 1.2.1.12). Catalysed by glyceraldehyde 3-phosphate dehydrogenase (phosphorylating): gap (G5B40_04815).
D-Glyceraldehyde 3-phosphate + D-Fructose 6-phosphate <=> D-Erythrose 4-phosphate + D-Xylulose 5-phosphate. D-Fructose 6-phosphate + D-Glyceraldehyde 3-phosphate <=> D-Erythrose 4-phosphate + D-Xylulose 5-phosphate (R01067, EC 2.2.1.1). Catalysed by transketolase: tkt (G5B40_04830).
D-Glyceraldehyde 3-phosphate + Sedoheptulose 7-phosphate <=> D-Xylulose 5-phosphate + D-Ribose 5-phosphate. Sedoheptulose 7-phosphate + D-Glyceraldehyde 3-phosphate <=> D-Ribose 5-phosphate + D-Xylulose 5-phosphate (R01641, EC 2.2.1.1). Catalysed by transketolase: tkt.
D-Ribose 5-phosphate <=> 5-Phospho-alpha-D-ribose 1-diphosphate. ATP + D-Ribose 5-phosphate <=> AMP + 5-Phospho-alpha-D-ribose 1-diphosphate (R01049, EC 2.7.6.1). Catalysed by ribose-phosphate pyrophosphokinase: G5B40_08435.
D-Ribose 5-phosphate <=> D-Ribulose 5-phosphate (R01056, EC 5.3.1.6). Catalysed by ribose 5-phosphate isomerase A: rpiA (G5B40_01950).
D-Glyceraldehyde 3-phosphate + Sedoheptulose 7-phosphate <=> D-Erythrose 4-phosphate + D-Fructose 6-phosphate. Sedoheptulose 7-phosphate + D-Glyceraldehyde 3-phosphate <=> D-Erythrose 4-phosphate + D-Fructose 6-phosphate (R08575, EC 2.2.1.2). Catalysed by transaldolase: fsa (G5B40_17845).
D-Fructose 6-phosphate <=> D-Fructose 1,6-bisphosphate. D-Fructose 1,6-bisphosphate + H2O <=> D-Fructose 6-phosphate + Orthophosphate (R00762, EC 3.1.3.11). Catalysed by fructose-1,6-bisphosphatase II / sedoheptulose-1,7-bisphosphatase: glpX (G5B40_16245).
L-2-Aminoadipate <=> 2-Oxoadipate. L-2-Aminoadipate + 2-Oxoglutarate <=> 2-Oxoadipate + L-Glutamate (R01939, EC 2.6.1.39). Catalysed by 2-aminoadipate transaminase: G5B40_00995.
2-Oxoadipate <=> Glutaryl-CoA. 2-Oxoadipate + CoA + NAD+ <=> Glutaryl-CoA + CO2 + NADH + H+ (R01933, EC 1.2.1.-). Catalysed by dihydrolipoyl dehydrogenase: lpdA; 2-oxoglutarate dehydrogenase E2 component (dihydrolipoamide succinyltransferase): odhB.
Glutaryl-CoA <=> Crotonoyl-CoA. Glutaryl-CoA + Electron-transferring flavoprotein <=> Crotonoyl-CoA + Reduced electron-transferring flavoprotein + CO2 (R02488, EC 1.3.8.6). Catalysed by glutaryl-CoA dehydrogenase: G5B40_07000.
Indole <=> L-Tryptophan. L-Serine + Indole <=> L-Tryptophan + H2O (R00674, EC 4.2.1.20). Catalysed by tryptophan synthase alpha chain: G5B40_10150; tryptophan synthase beta chain: trpB.
S-Adenosyl-L-methionine <=> S-Adenosylmethioninamine. S-Adenosyl-L-methionine + H+ <=> S-Adenosylmethioninamine + CO2 (R00178, EC 4.1.1.50). Catalysed by S-adenosylmethionine decarboxylase: speD (G5B40_02625).
L-Arginine <=> Urea + L-Ornithine. L-Arginine + H2O <=> L-Ornithine + Urea (R00551, EC 3.5.3.1). Catalysed by arginase: rocF (G5B40_17825).
Agmatine <=> Putrescine. Agmatine + H2O <=> Putrescine + Urea (R01157, EC 3.5.3.11). Catalysed by agmatinase: speB (G5B40_12800).
Propanoyl-CoA <=> (S)-Methylmalonyl-CoA. ATP + Propanoyl-CoA + HCO3- <=> ADP + Orthophosphate + (S)-Methylmalonyl-CoA (R01859, EC 6.4.1.3). Catalysed by propionyl-CoA carboxylase alpha subunit: G5B40_11075; propionyl-CoA carboxylase beta subunit: G5B40_11110.
Prephenate <=> 3-(4-Hydroxyphenyl)pyruvate. Prephenate + NAD+ <=> 3-(4-Hydroxyphenyl)pyruvate + CO2 + NADH + H+ (R01728, EC 1.3.1.12). Catalysed by cyclohexadieny/prephenate dehydrogenase: G5B40_04930.
Isocitrate <=> Oxalosuccinate. Isocitrate + NADP+ <=> Oxalosuccinate + NADPH + H+ (R01899, EC 1.1.1.42). Catalysed by isocitrate dehydrogenase: G5B40_00055.
Oxalosuccinate <=> 2-Oxoglutarate. Oxalosuccinate <=> 2-Oxoglutarate + CO2 (R00268, EC 1.1.1.42). Catalysed by isocitrate dehydrogenase: G5B40_00055.
(S)-Malate <=> Fumarate. (S)-Malate <=> Fumarate + H2O (R01082, EC 4.2.1.2). Catalysed by fumarate hydratase, class II: fumC (G5B40_14060).
D-Glucose 1-phosphate <=> alpha-D-Glucose 6-phosphate (R00959, EC 5.4.2.2). Catalysed by phosphomannomutase / phosphoglucomutase: G5B40_09190.
alpha-D-Glucose 6-phosphate <=> beta-D-Glucose 6-phosphate (R02739, EC 5.3.1.9). Catalysed by glucose-6-phosphate isomerase: pgi (G5B40_10405).
beta-D-Glucose 6-phosphate <=> D-Glucono-1,5-lactone 6-phosphate. beta-D-Glucose 6-phosphate + NADP+ <=> D-Glucono-1,5-lactone 6-phosphate + NADPH + H+ (R02736, EC 1.1.1.363, 1.1.1.49). Catalysed by glucose-6-phosphate 1-dehydrogenase: zwf (G5B40_07075).
D-Glucono-1,5-lactone 6-phosphate <=> 6-Phospho-D-gluconate. D-Glucono-1,5-lactone 6-phosphate + H2O <=> 6-Phospho-D-gluconate (R02035, EC 3.1.1.31). Catalysed by 6-phosphogluconolactonase: pgl (G5B40_07070).
6-Phospho-D-gluconate <=> D-Ribulose 5-phosphate. 6-Phospho-D-gluconate + NADP+ <=> D-Ribulose 5-phosphate + CO2 + NADPH + H+ (R01528, EC 1.1.1.44). Catalysed by 6-phosphogluconate dehydrogenase: gndA (G5B40_18050).
6-Phospho-D-gluconate <=> D-Ribulose 5-phosphate. 6-Phospho-D-gluconate + NAD+ <=> D-Ribulose 5-phosphate + CO2 + NADH + H+ (R10221, EC 1.1.1.343). Catalysed by 6-phosphogluconate dehydrogenase: gndA.
beta-D-Glucose 6-phosphate <=> D-Glucono-1,5-lactone 6-phosphate. beta-D-Glucose 6-phosphate + NAD+ <=> D-Glucono-1,5-lactone 6-phosphate + NADH + H+ (R10907, EC 1.1.1.363). Catalysed by glucose-6-phosphate 1-dehydrogenase: zwf.
alpha-D-Glucose 6-phosphate <=> beta-D-Fructose 6-phosphate (R02740, EC 5.3.1.9). Catalysed by glucose-6-phosphate isomerase: pgi.
alpha-D-Glucose 6-phosphate <=> D-Fructose 6-phosphate (R13199, EC 5.3.1.9). Catalysed by glucose-6-phosphate isomerase: pgi.
D-Glucose 1-phosphate <=> D-Glucose 6-phosphate (R08639, EC 5.4.2.2). Catalysed by phosphomannomutase / phosphoglucomutase: G5B40_09190.
D-Glucono-1,5-lactone <=> D-Gluconic acid. D-Glucono-1,5-lactone + H2O <=> D-Gluconic acid (R01519, EC 3.1.1.17). Catalysed by gluconolactonase: G5B40_06030, G5B40_10210, G5B40_18860.
D-Gluconic acid <=> 6-Phospho-D-gluconate. ATP + D-Gluconic acid <=> ADP + 6-Phospho-D-gluconate (R01737, EC 2.7.1.12). Catalysed by gluconokinase: G5B40_05520.
D-Glucose 6-phosphate <=> D-Fructose 6-phosphate (R00771, EC 5.3.1.9). Catalysed by glucose-6-phosphate isomerase: pgi.
1D-myo-Inositol 3-phosphate <=> myo-Inositol. 1D-myo-Inositol 3-phosphate + H2O <=> myo-Inositol + Orthophosphate (R01187, EC 3.1.3.25). Catalysed by myo-inositol-1(or 4)-monophosphatase: G5B40_08520, G5B40_12585.
myo-Inositol <=> 2,4,6/3,5-Pentahydroxycyclohexanone. myo-Inositol + NAD+ <=> 2,4,6/3,5-Pentahydroxycyclohexanone + NADH + H+ (R01183, EC 1.1.1.18). Catalysed by myo-inositol 2-dehydrogenase / D-chiro-inositol 1-dehydrogenase: G5B40_17105.
L-Homoserine <=> O-Succinyl-L-homoserine. Succinyl-CoA + L-Homoserine <=> CoA + O-Succinyl-L-homoserine (R01777, EC 2.3.1.46). Catalysed by homoserine O-acetyltransferase/O-succinyltransferase: G5B40_09105; homoserine O-succinyltransferase/O-acetyltransferase: G5B40_00250.
O-Succinyl-L-homoserine <=> Succinate + L-Cystathionine. O-Succinyl-L-homoserine + L-Cysteine <=> L-Cystathionine + Succinate (R03260, EC 2.5.1.48). Catalysed by cystathionine gamma-synthase: G5B40_18120.
Succinate <=> Succinyl-CoA. ATP + Succinate + CoA <=> ADP + Orthophosphate + Succinyl-CoA (R00405, EC 6.2.1.5). Catalysed by succinyl-CoA synthetase alpha subunit: G5B40_06105, sucD (G5B40_16135); succinyl-CoA synthetase beta subunit: G5B40_06100, sucC (G5B40_16125).
Succinate <=> Fumarate. Quinone + Succinate <=> Hydroquinone + Fumarate (R02164, EC 1.3.5.1). Catalysed by succinate dehydrogenase flavoprotein subunit: G5B40_16080; succinate dehydrogenase iron-sulfur subunit: G5B40_16075; succinate dehydrogenase cytochrome b subunit: sdhC (G5B40_16090); succinate dehydrogenase membrane anchor subunit: sdhD (G5B40_16085).
L-Threonine <=> Glycine. L-Threonine <=> Glycine + Acetaldehyde (R00751, EC 4.1.2.48). Catalysed by threonine aldolase: G5B40_04450.
L-Threonine <=> 2-Oxobutanoate. L-Threonine <=> 2-Oxobutanoate + Ammonia (R00996, EC 4.3.1.19). Catalysed by threonine dehydratase: G5B40_06290, eutB, G5B40_08455, G5B40_17890, G5B40_18745.
beta-Citronellol <=> (R)-(+)-Citronellal. beta-Citronellol + NAD+ <=> (R)-(+)-Citronellal + NADH + H+ (R10125, EC 1.1.1.-). Catalysed by citronellol/citronellal dehydrogenase: G5B40_19790.
Penicillin <=> 6-Aminopenicillanate. Penicillin + H2O <=> Carboxylate + 6-Aminopenicillanate (R02170, EC 3.5.1.11). Catalysed by penicillin G amidase: G5B40_07620.
Fe-coproporphyrin III <=> Coproporphyrin III. Fe-coproporphyrin III + 2 H+ <=> Coproporphyrin III + Fe2+ (R11329, EC 4.99.1.9). Catalysed by protoporphyrin/coproporphyrin ferrochelatase: G5B40_10610.
Aminofructose 6-phosphate <=> Iminoerythrose 4-phosphate. Aminofructose 6-phosphate + D-Ribose 5-phosphate <=> Iminoerythrose 4-phosphate + Sedoheptulose 7-phosphate (R06590, EC 2.2.1.1). Catalysed by transketolase: tkt.
AMP <=> ADP. ATP + AMP <=> 2 ADP (R00127, EC 2.7.4.3). Catalysed by adenylate kinase: G5B40_20380.
IMP <=> 1-(5'-Phosphoribosyl)-5-formamido-4-imidazolecarboxamide. IMP + H2O <=> 1-(5'-Phosphoribosyl)-5-formamido-4-imidazolecarboxamide (R01127, EC 3.5.4.10). Catalysed by phosphoribosylaminoimidazolecarboxamide formyltransferase / IMP cyclohydrolase: purH (G5B40_17490).
IMP <=> Xanthosine 5'-phosphate. IMP + NAD+ + H2O <=> Xanthosine 5'-phosphate + NADH + H+ (R01130, EC 1.1.1.205). Catalysed by IMP dehydrogenase: guaB (G5B40_05450).
Xanthosine 5'-phosphate <=> Xanthine. Xanthosine 5'-phosphate + Diphosphate <=> Xanthine + 5-Phospho-alpha-D-ribose 1-diphosphate (R02142, EC 2.4.2.22, 2.4.2.8). Catalysed by hypoxanthine phosphoribosyltransferase: hpt (G5B40_02875); xanthine phosphoribosyltransferase: gpt (G5B40_04360).
Xanthosine 5'-phosphate <=> Xanthosine. Xanthosine 5'-phosphate + H2O <=> Xanthosine + Orthophosphate (R02719, EC 3.1.3.5). Catalysed by 5'/3'-nucleotidase: G5B40_01230, surE (G5B40_03750); 5'-nucleotidase / UDP-sugar diphosphatase: G5B40_00990.
Xanthosine <=> Xanthine. Xanthosine + Orthophosphate <=> Xanthine + alpha-D-Ribose 1-phosphate (R02297, EC 2.4.2.1). Catalysed by purine-nucleoside phosphorylase: G5B40_04725.
L-Asparagine <=> L-Aspartate. L-Asparagine + H2O <=> L-Aspartate + Ammonia (R00485, EC 3.5.1.1). Catalysed by L-asparaginase: G5B40_09610.
Sulfate <=> Adenylyl sulfate. ATP + Sulfate <=> Diphosphate + Adenylyl sulfate (R00529, EC 2.7.7.4). Catalysed by sulfate adenylyltransferase: G5B40_14000.
N-Acetylornithine <=> L-Ornithine. N-Acetylornithine + H2O <=> Acetate + L-Ornithine (R00669, EC 3.5.1.16). Catalysed by acetylornithine deacetylase: argE (G5B40_06285), G5B40_06465, argE (G5B40_09960), argE (G5B40_10715).
Ethanol <=> Acetaldehyde. Ethanol + NAD+ <=> Acetaldehyde + NADH + H+ (R00754, EC 1.1.1.1). Catalysed by S-(hydroxymethyl)glutathione dehydrogenase / alcohol dehydrogenase: G5B40_18685.
5-Phosphoribosylamine <=> 5-Phospho-alpha-D-ribose 1-diphosphate. 5-Phosphoribosylamine + Diphosphate + L-Glutamate <=> L-Glutamine + 5-Phospho-alpha-D-ribose 1-diphosphate + H2O (R01072, EC 2.4.2.14). Catalysed by amidophosphoribosyltransferase: G5B40_03225.
L-Leucine <=> 4-Methyl-2-oxopentanoate. L-Leucine + 2-Oxoglutarate <=> 4-Methyl-2-oxopentanoate + L-Glutamate (R01090, EC 2.6.1.42). Catalysed by branched-chain amino acid aminotransferase: G5B40_07565, G5B40_08625, G5B40_09335, G5B40_13305, G5B40_17700.
Butanoyl-CoA <=> Crotonoyl-CoA. Butanoyl-CoA + FAD <=> FADH2 + Crotonoyl-CoA (R01175, EC 1.3.8.1, 1.3.8.7). Catalysed by butyryl-CoA dehydrogenase: G5B40_11670; acyl-CoA dehydrogenase: G5B40_03915, G5B40_05935, G5B40_05945, G5B40_12545, G5B40_13420, G5B40_18140, G5B40_19685.
alpha-D-Glucose <=> beta-D-Glucose (R01602, EC 5.1.3.3). Catalysed by aldose 1-epimerase: G5B40_18825.
Apo-[acyl-carrier protein] <=> Acyl-carrier protein. CoA + Apo-[acyl-carrier protein] <=> Adenosine 3',5'-bisphosphate + Acyl-carrier protein (R01625, EC 2.7.8.7). Catalysed by holo-[acyl-carrier protein] synthase: G5B40_19860.
(S)-3-Hydroxybutanoyl-CoA <=> Acetoacetyl-CoA. (S)-3-Hydroxybutanoyl-CoA + NAD+ <=> Acetoacetyl-CoA + NADH + H+ (R01975, EC 1.1.1.35). Catalysed by 3-hydroxyacyl-CoA dehydrogenase / enoyl-CoA hydratase / 3-hydroxybutyryl-CoA epimerase: G5B40_12060, G5B40_12530.
N-Acetylornithine <=> N-Acetyl-L-glutamate 5-semialdehyde. N-Acetylornithine + 2-Oxoglutarate <=> N-Acetyl-L-glutamate 5-semialdehyde + L-Glutamate (R02283, EC 2.6.1.11). Catalysed by acetylornithine/N-succinyldiaminopimelate aminotransferase: G5B40_00465.
(S)-3-Hydroxybutanoyl-CoA <=> Crotonoyl-CoA. (S)-3-Hydroxybutanoyl-CoA <=> Crotonoyl-CoA + H2O (R03026, EC 4.2.1.150, 4.2.1.17). Catalysed by enoyl-CoA hydratase: G5B40_19600; short-chain-enoyl-CoA hydratase: G5B40_00615, G5B40_11675, G5B40_19755; 3-hydroxyacyl-CoA dehydrogenase / enoyl-CoA hydratase / 3-hydroxybutyryl-CoA epimerase: G5B40_12060, G5B40_12530.
(S)-2-Methylbutanoyl-CoA <=> 2-Methylbut-2-enoyl-CoA. (S)-2-Methylbutanoyl-CoA + Acceptor <=> 2-Methylbut-2-enoyl-CoA + Reduced acceptor (R03172, EC 1.3.8.1, 1.3.8.7). Catalysed by butyryl-CoA dehydrogenase: G5B40_11670; acyl-CoA dehydrogenase: G5B40_03915, G5B40_05935, G5B40_05945, G5B40_12545, G5B40_13420, G5B40_18140, G5B40_19685.
5-Phosphoribosylamine <=> 5'-Phosphoribosylglycinamide. ATP + 5-Phosphoribosylamine + Glycine <=> ADP + Orthophosphate + 5'-Phosphoribosylglycinamide (R04144, EC 6.3.4.13). Catalysed by phosphoribosylamine---glycine ligase: purD (G5B40_08255).
5'-Phosphoribosylglycinamide <=> 5'-Phosphoribosyl-N-formylglycinamide. 10-Formyltetrahydrofolate + 5'-Phosphoribosylglycinamide <=> Tetrahydrofolate + 5'-Phosphoribosyl-N-formylglycinamide (R04325, EC 2.1.2.2). Catalysed by phosphoribosylglycinamide formyltransferase 1: G5B40_03895.
5'-Phosphoribosyl-N-formylglycinamide <=> 2-(Formamido)-N1-(5'-phosphoribosyl)acetamidine. ATP + 5'-Phosphoribosyl-N-formylglycinamide + L-Glutamine + H2O <=> ADP + Orthophosphate + 2-(Formamido)-N1-(5'-phosphoribosyl)acetamidine + L-Glutamate (R04463, EC 6.3.5.3). Catalysed by phosphoribosylformylglycinamidine synthase subunit PurS: purS (G5B40_00155); phosphoribosylformylglycinamidine synthase subunit PurQ / glutaminase: purQ; phosphoribosylformylglycinamidine synthase subunit PurL: purL (G5B40_01120).
2-(Formamido)-N1-(5'-phosphoribosyl)acetamidine <=> Aminoimidazole ribotide. ATP + 2-(Formamido)-N1-(5'-phosphoribosyl)acetamidine <=> ADP + Orthophosphate + Aminoimidazole ribotide (R04208, EC 6.3.3.1). Catalysed by phosphoribosylformylglycinamidine cyclo-ligase: G5B40_03890.
Aminoimidazole ribotide <=> 5-Carboxyamino-1-(5-phospho-D-ribosyl)imidazole. ATP + Aminoimidazole ribotide + HCO3- <=> ADP + Orthophosphate + 5-Carboxyamino-1-(5-phospho-D-ribosyl)imidazole (R07404, EC 6.3.4.18). Catalysed by 5-(carboxyamino)imidazole ribonucleotide synthase: G5B40_09000.
5-Carboxyamino-1-(5-phospho-D-ribosyl)imidazole <=> 1-(5-Phospho-D-ribosyl)-5-amino-4-imidazolecarboxylate (R07405, EC 5.4.99.18). Catalysed by 5-(carboxyamino)imidazole ribonucleotide mutase: purE (G5B40_09005).
1-(5-Phospho-D-ribosyl)-5-amino-4-imidazolecarboxylate <=> 1-(5'-Phosphoribosyl)-5-amino-4-(N-succinocarboxamide)-imidazole. ATP + 1-(5-Phospho-D-ribosyl)-5-amino-4-imidazolecarboxylate + L-Aspartate <=> ADP + Orthophosphate + 1-(5'-Phosphoribosyl)-5-amino-4-(N-succinocarboxamide)-imidazole (R04591, EC 6.3.2.6). Catalysed by phosphoribosylaminoimidazole-succinocarboxamide synthase: G5B40_00160.
1-(5'-Phosphoribosyl)-5-amino-4-(N-succinocarboxamide)-imidazole <=> 1-(5'-Phosphoribosyl)-5-amino-4-imidazolecarboxamide. 1-(5'-Phosphoribosyl)-5-amino-4-(N-succinocarboxamide)-imidazole <=> Fumarate + 1-(5'-Phosphoribosyl)-5-amino-4-imidazolecarboxamide (R04559, EC 4.3.2.2). Catalysed by adenylosuccinate lyase: G5B40_00170.
1-(5'-Phosphoribosyl)-5-amino-4-imidazolecarboxamide <=> 1-(5'-Phosphoribosyl)-5-formamido-4-imidazolecarboxamide. 10-Formyltetrahydrofolate + 1-(5'-Phosphoribosyl)-5-amino-4-imidazolecarboxamide <=> Tetrahydrofolate + 1-(5'-Phosphoribosyl)-5-formamido-4-imidazolecarboxamide (R04560, EC 2.1.2.3). Catalysed by phosphoribosylaminoimidazolecarboxamide formyltransferase / IMP cyclohydrolase: purH.
(2S,3S)-3-Hydroxy-2-methylbutanoyl-CoA <=> 2-Methylacetoacetyl-CoA. (2S,3S)-3-Hydroxy-2-methylbutanoyl-CoA + NAD+ <=> 2-Methylacetoacetyl-CoA + NADH + H+ (R04203, EC 1.1.1.35). Catalysed by 3-hydroxyacyl-CoA dehydrogenase / enoyl-CoA hydratase / 3-hydroxybutyryl-CoA epimerase: G5B40_12060, G5B40_12530.
(2S,3S)-3-Hydroxy-2-methylbutanoyl-CoA <=> 2-Methylbut-2-enoyl-CoA. (2S,3S)-3-Hydroxy-2-methylbutanoyl-CoA <=> 2-Methylbut-2-enoyl-CoA + H2O (R04204, EC 4.2.1.17). Catalysed by enoyl-CoA hydratase: G5B40_19600; 3-hydroxyacyl-CoA dehydrogenase / enoyl-CoA hydratase / 3-hydroxybutyryl-CoA epimerase: G5B40_12060, G5B40_12530.
2-Octaprenyl-6-methoxy-1,4-benzoquinone <=> 2-Octaprenyl-3-methyl-6-methoxy-1,4-benzoquinone. 2-Octaprenyl-6-methoxy-1,4-benzoquinone + S-Adenosyl-L-methionine <=> 2-Octaprenyl-3-methyl-6-methoxy-1,4-benzoquinone + S-Adenosyl-L-homocysteine (R04990). Catalysed by demethylmenaquinone methyltransferase / 2-methoxy-6-polyprenyl-1,4-benzoquinol methylase: ubiE.
2-Octaprenyl-3-methyl-5-hydroxy-6-methoxy-1,4-benzoquinone <=> Ubiquinone-8. 2-Octaprenyl-3-methyl-5-hydroxy-6-methoxy-1,4-benzoquinone + S-Adenosyl-L-methionine <=> Ubiquinone-8 + S-Adenosyl-L-homocysteine (R05614, EC 2.1.1.64). Catalysed by 2-polyprenyl-6-hydroxyphenyl methylase / 3-demethylubiquinone-9 3-methyltransferase: ubiG.
UDP-glucose <=> D-Glucose 1-phosphate. UTP + D-Glucose 1-phosphate <=> Diphosphate + UDP-glucose (R00289, EC 2.7.7.9). Catalysed by UTP--glucose-1-phosphate uridylyltransferase: galU (G5B40_16495).
Links UDP-glucose and UDP-6-sulfoquinovose. UDP-glucose + Sulfite <=> UDP-6-sulfoquinovose + H2O (R05775, EC 3.13.1.1). Catalysed by UDP-sulfoquinovose synthase: G5B40_17080.
Prephytoene diphosphate <=> all-trans-Phytoene + Diphosphate (R07270, EC 2.5.1.32). Catalysed by 15-cis-phytoene synthase: G5B40_01905.
Enzyme N6-(dihydrolipoyl)lysine + NAD+ <=> Enzyme N6-(lipoyl)lysine + NADH + H+ (R07618, EC 1.8.1.4). Catalysed by dihydrolipoyl dehydrogenase: lpdA.

Other genes on the map:
G5B40_03945: pyruvate, phosphate dikinase [K01006; EC 2.7.9.1]
plsX (G5B40_06850): phosphate acyltransferase PlsX [K03621; EC 2.3.1.274]

Name of this pathway: Biosynthesis of secondary metabolites - Pikeienuella piscinae
KEGG pathway hdh01110

Modules complete in this genome:
Valine/isoleucine biosynthesis, pyruvate => valine / 2-oxobutanoate => isoleucine (M00019)
Cysteine biosynthesis, serine => cysteine (M00021)
Shikimate pathway, phosphoenolpyruvate + erythrose-4P => chorismate (M00022)
Tryptophan biosynthesis, chorismate => tryptophan (M00023)
Leucine biosynthesis, 2-oxoisovalerate => 2-oxoisocaproate (M00432)
dTDP-L-Rha biosynthesis, Glc-1P => dTDP-L-Rha (M00793)

Related pathways:
Glycolysis / Gluconeogenesis; Citrate cycle (TCA cycle); Pentose phosphate pathway; Ascorbate and aldarate metabolism; Mycolic acid biosynthesis; Ubiquinone and other terpenoid-quinone biosynthesis; Arginine biosynthesis; Purine metabolism; Alanine, aspartate and glutamate metabolism; Glycine, serine and threonine metabolism; Monobactam biosynthesis; Cysteine and methionine metabolism; Valine, leucine and isoleucine degradation; Valine, leucine and isoleucine biosynthesis; Lysine biosynthesis; Carbapenem biosynthesis; Histidine metabolism; Tryptophan metabolism; Phenylalanine, tyrosine and tryptophan biosynthesis; Novobiocin biosynthesis; Phenazine biosynthesis; Cyanoamino acid metabolism; Starch and sucrose metabolism; Streptomycin biosynthesis; Polyketide sugar unit biosynthesis; Acarbose and validamycin biosynthesis; Glycerophospholipid metabolism; Glyoxylate and dicarboxylate metabolism; Butanoate metabolism; Riboflavin metabolism; Pantothenate and CoA biosynthesis; Porphyrin metabolism; Terpenoid backbone biosynthesis; Carotenoid biosynthesis; Biosynthesis of various plant secondary metabolites
